Pathway: Metabolic pathways - Paraburkholderia pallida (part 11 of 12)
KEGG pathway ppai01100
Organism: Paraburkholderia pallida (Prokaryotes > Bacteria > Betaproteobacteria > Paraburkholderia)
Derived from the reference map by orthology, which does not show that the pathway is active here.

[Further reactions]
* Formaldehyde <=> S-(Hydroxymethyl)glutathione. Glutathione + Formaldehyde <=> S-(Hydroxymethyl)glutathione (R06982, EC 4.4.1.22). Catalysed by S-(hydroxymethyl)glutathione synthase: gfa (E1956_27115).
* S-(Hydroxymethyl)glutathione <=> S-Formylglutathione. S-(Hydroxymethyl)glutathione + NAD+ <=> S-Formylglutathione + NADH + H+ (R06983, EC 1.1.1.284). Catalysed by S-(hydroxymethyl)glutathione dehydrogenase / alcohol dehydrogenase: E1956_30585, E1956_43980.
* S-Formylglutathione <=> Formate. S-Formylglutathione + H2O <=> Formate + Glutathione (R00527, EC 3.1.2.12). Catalysed by S-formylglutathione hydrolase: fghA (E1956_06010).
* 5,6,7,8-Tetrahydromethanopterin + Formaldehyde <=> 5,10-Methylenetetrahydromethanopterin. 5,6,7,8-Tetrahydromethanopterin + Formaldehyde <=> 5,10-Methylenetetrahydromethanopterin + H2O (R08058, EC 4.2.1.147). Catalysed by 5,6,7,8-tetrahydromethanopterin hydro-lyase: fae (E1956_20465), fae (E1956_21700), fae (E1956_35780).
* Methylamine <=> N-Methyl-L-glutamate. Methylamine + L-Glutamate <=> Ammonia + N-Methyl-L-glutamate (R01586, EC 2.1.1.21). Catalysed by methylamine---glutamate N-methyltransferase subunit A: E1956_20595; methylamine---glutamate N-methyltransferase subunit B: E1956_20590; methylamine---glutamate N-methyltransferase subunit C: E1956_20585.
* Dimethylamine <=> Methylamine. Dimethylamine + H2O + Electron-transferring flavoprotein <=> Methylamine + Formaldehyde + Reduced electron-transferring flavoprotein (R01588, EC 1.5.8.1). Catalysed by dimethylamine/trimethylamine dehydrogenase: E1956_20380.
* Trimethylamine <=> Dimethylamine. Trimethylamine + H2O + Electron-transferring flavoprotein <=> Dimethylamine + Formaldehyde + Reduced electron-transferring flavoprotein (R02511, EC 1.5.8.2). Catalysed by dimethylamine/trimethylamine dehydrogenase: E1956_20380.
* D-Galacturonate <=> D-Galactaro-1,5-lactone. D-Galacturonate + NAD+ <=> D-Galactaro-1,5-lactone + NADH + H+ (R10841, EC 1.1.1.203). Catalysed by uronate dehydrogenase: E1956_21525, E1956_40355.
* Molybdoenzyme molybdenum cofactor <=> Guanylyl molybdenum cofactor. Molybdoenzyme molybdenum cofactor + GTP <=> Guanylyl molybdenum cofactor + Diphosphate (R11581, EC 2.7.7.77). Catalysed by molybdenum cofactor guanylyltransferase: mobA (E1956_07805).
* Molybdoenzyme molybdenum cofactor <=> Cytidylyl molybdenum cofactor. Molybdoenzyme molybdenum cofactor + CTP <=> Cytidylyl molybdenum cofactor + Diphosphate (R11582, EC 2.7.7.76). Catalysed by molybdenum cofactor cytidylyltransferase: E1956_23875.
* Dopamine <=> 3,4-Dihydroxyphenylacetaldehyde. Dopamine + H2O + Oxygen <=> 3,4-Dihydroxyphenylacetaldehyde + Ammonia + Hydrogen peroxide (R04300, EC 1.4.3.21, 1.4.3.4). Catalysed by monoamine oxidase: E1956_16220, E1956_16265, E1956_42780, E1956_42815; primary-amine oxidase: E1956_08560.
* 3-Methoxytyramine <=> 3-Methoxy-4-hydroxyphenylacetaldehyde. 3-Methoxytyramine + H2O + Oxygen <=> 3-Methoxy-4-hydroxyphenylacetaldehyde + Hydrogen peroxide + Ammonia (R04890, EC 1.4.3.4). Catalysed by monoamine oxidase: E1956_16220, E1956_16265, E1956_42780, E1956_42815.
* 5-Oxoproline <=> L-Glutamate. ATP + 5-Oxoproline + 2 H2O <=> ADP + Orthophosphate + L-Glutamate (R00251, EC 3.5.2.9). Catalysed by 5-oxoprolinase (ATP-hydrolysing): E1956_32415; 5-oxoprolinase (ATP-hydrolysing) subunit A: pxpA (E1956_03870), pxpA (E1956_30715); 5-oxoprolinase (ATP-hydrolysing) subunit B: pxpB (E1956_03880); 5-oxoprolinase (ATP-hydrolysing) subunit C: E1956_03875.
* Propanoate <=> Propanoyl-CoA. ATP + Propanoate + CoA <=> ADP + Orthophosphate + Propanoyl-CoA (R00920, EC 6.2.1.13). Catalysed by acetate---CoA ligase (ADP-forming): E1956_19135.
* Propanoate <=> Propanoyl-CoA. ATP + Propanoate + CoA <=> AMP + Diphosphate + Propanoyl-CoA (R00925, EC 6.2.1.1, 6.2.1.17). Catalysed by acetyl-CoA synthetase: acs, E1956_26320, E1956_40310; propionyl-CoA synthetase: E1956_12835.
* Propanoate <=> Propanoyl phosphate. ATP + Propanoate <=> ADP + Propanoyl phosphate (R01353, EC 2.7.2.1). Catalysed by acetate kinase: E1956_01900.
* myo-Inositol 4-phosphate <=> myo-Inositol. myo-Inositol 4-phosphate + H2O <=> myo-Inositol + Orthophosphate (R01186, EC 3.1.3.25). Catalysed by myo-inositol-1(or 4)-monophosphatase: E1956_11760.
* Agmatine <=> N-Carbamoylputrescine. Agmatine + H2O <=> N-Carbamoylputrescine + Ammonia (R01416, EC 3.5.3.12). Catalysed by agmatine deiminase: aguA (E1956_22075).
* 4-Aminobutyraldehyde <=> 4-Aminobutanoate. 4-Aminobutyraldehyde + NADP+ + H2O <=> 4-Aminobutanoate + NADPH + H+ (R01986, EC 1.2.1.3). Catalysed by aldehyde dehydrogenase (NAD+): E1956_11100, E1956_14330, E1956_16095, E1956_16130, E1956_24285, E1956_34455, E1956_35970, E1956_40910, E1956_42920.
* 4-Aminobutyraldehyde <=> 4-Aminobutanoate. 4-Aminobutyraldehyde + NAD+ + H2O <=> 4-Aminobutanoate + NADH + H+ (R02549, EC 1.2.1.3). Catalysed by aldehyde dehydrogenase (NAD+): E1956_11100, E1956_14330, E1956_16095, E1956_16130, E1956_24285, E1956_34455, E1956_35970, E1956_40910, E1956_42920.
* N-Methylputrescine <=> 1-Methylpyrrolinium. N-Methylputrescine + Oxygen + H+ <=> 1-Methylpyrrolinium + Hydrogen peroxide + Ammonia (R04027, EC 1.4.3.21). Catalysed by primary-amine oxidase: E1956_08560.
* Putrescine <=> 4-Aminobutyraldehyde. Putrescine + Pyruvate <=> 4-Aminobutyraldehyde + L-Alanine (R08714, EC 2.6.1.113). Catalysed by putrescine---pyruvate transaminase: E1956_25155, E1956_41415.
* 5-Hydroxy-N-formylkynurenine <=> 5-Hydroxykynurenine. 5-Hydroxy-N-formylkynurenine + H2O <=> 5-Hydroxykynurenine + Formate (R04911, EC 3.5.1.9). Catalysed by arylformamidase: kynB.
* L-Noradrenaline <=> 3,4-Dihydroxymandelaldehyde. L-Noradrenaline + H2O + Oxygen <=> 3,4-Dihydroxymandelaldehyde + Ammonia + Hydrogen peroxide (R02532, EC 1.4.3.4). Catalysed by monoamine oxidase: E1956_16220, E1956_16265, E1956_42780, E1956_42815.
* 3,4-Dihydroxymandelaldehyde <=> L-Adrenaline. L-Adrenaline + H2O + Oxygen <=> 3,4-Dihydroxymandelaldehyde + Methylamine + Hydrogen peroxide (R02919, EC 1.4.3.4). Catalysed by monoamine oxidase: E1956_16220, E1956_16265, E1956_42780, E1956_42815.
* L-Metanephrine <=> 3-Methoxy-4-hydroxyphenylglycolaldehyde. L-Metanephrine + H2O + Oxygen <=> 3-Methoxy-4-hydroxyphenylglycolaldehyde + Hydrogen peroxide + Methylamine (R04894, EC 1.4.3.4). Catalysed by monoamine oxidase: E1956_16220, E1956_16265, E1956_42780, E1956_42815.
* 3,4-Dihydroxymandelaldehyde <=> 3,4-Dihydroxyphenylethyleneglycol. 3,4-Dihydroxyphenylethyleneglycol + NAD+ <=> 3,4-Dihydroxymandelaldehyde + NADH + H+ (R04880, EC 1.1.1.1). Catalysed by alcohol dehydrogenase: E1956_16650, E1956_23840, E1956_35750; S-(hydroxymethyl)glutathione dehydrogenase / alcohol dehydrogenase: E1956_30585, E1956_43980; alcohol dehydrogenase, propanol-preferring: adhP.
* L-Normetanephrine <=> 3-Methoxy-4-hydroxyphenylglycolaldehyde. L-Normetanephrine + H2O + Oxygen <=> 3-Methoxy-4-hydroxyphenylglycolaldehyde + Ammonia + Hydrogen peroxide (R04893, EC 1.4.3.4). Catalysed by monoamine oxidase: E1956_16220, E1956_16265, E1956_42780, E1956_42815.
* Creatinine <=> N-Methylhydantoin. Creatinine + H2O <=> N-Methylhydantoin + Ammonia (R02922, EC 3.5.4.21). Catalysed by cytosine/creatinine deaminase: E1956_12165.
* N-Methylhydantoin <=> N-Carbamoylsarcosine. ATP + N-Methylhydantoin + 2 H2O <=> ADP + Orthophosphate + N-Carbamoylsarcosine (R03187, EC 3.5.2.14). Catalysed by N-methylhydantoinase A: E1956_28555, E1956_45730; N-methylhydantoinase B: E1956_28550, E1956_45735.
* L-Glutamate 5-semialdehyde <=> L-Glutamate. L-Glutamate 5-semialdehyde + NAD+ + H2O <=> L-Glutamate + NADH + H+ (R00245, EC 1.2.1.88). Catalysed by RHH-type transcriptional regulator, proline utilization regulon repressor / proline dehydrogenase / delta 1-pyrroline-5-carboxylate dehydrogenase: putA.
* Parapyruvate <=> Pyruvate. Parapyruvate <=> 2 Pyruvate (R00008, EC 4.1.3.17). Catalysed by 4-hydroxy-4-methyl-2-oxoglutarate aldolase: ligK (E1956_34570), E1956_36300, E1956_36310.
* sn-Glycerol 3-phosphate <=> Glycerone phosphate. sn-Glycerol 3-phosphate + NAD+ <=> Glycerone phosphate + NADH + H+ (R00842, EC 1.1.1.94). Catalysed by glycerol-3-phosphate dehydrogenase (NAD(P)+): E1956_01560.
* sn-Glycerol 3-phosphate <=> Glycerone phosphate. sn-Glycerol 3-phosphate + NADP+ <=> Glycerone phosphate + NADPH + H+ (R00844, EC 1.1.1.94). Catalysed by glycerol-3-phosphate dehydrogenase (NAD(P)+): E1956_01560.
* sn-Glycerol 3-phosphate <=> Glycerol. ATP + Glycerol <=> ADP + sn-Glycerol 3-phosphate (R00847, EC 2.7.1.30). Catalysed by glycerol kinase: glpK (E1956_41600).
* sn-Glycerol 3-phosphate <=> Glycerone phosphate. sn-Glycerol 3-phosphate + FAD <=> Glycerone phosphate + FADH2 (R00848, EC 1.1.5.3). Catalysed by glycerol-3-phosphate dehydrogenase: E1956_41605; glycerol-3-phosphate dehydrogenase subunit C: E1956_25095.
* sn-Glycerol 3-phosphate <=> 1-Acyl-sn-glycerol 3-phosphate. Acyl phosphate + sn-Glycerol 3-phosphate <=> 1-Acyl-sn-glycerol 3-phosphate + Orthophosphate (R12241, EC 2.3.1.275). Catalysed by acyl phosphate:glycerol-3-phosphate acyltransferase: plsY (E1956_00120).
* 1,2-Diacyl-sn-glycerol <=> Phosphatidate. ATP + 1,2-Diacyl-sn-glycerol <=> ADP + Phosphatidate (R02240, EC 2.7.1.107). Catalysed by diacylglycerol kinase (ATP): E1956_13370.
* N-Acetyl-D-glucosamine 6-phosphate <=> D-Glucosamine 6-phosphate. N-Acetyl-D-glucosamine 6-phosphate + H2O <=> D-Glucosamine 6-phosphate + Acetate (R02059, EC 3.5.1.25). Catalysed by N-acetylglucosamine-6-phosphate deacetylase: nagA (E1956_01460).
* 1-Aminocyclopropane-1-carboxylate <=> 2-Oxobutanoate. 1-Aminocyclopropane-1-carboxylate + H2O <=> 2-Oxobutanoate + Ammonia (R00997, EC 3.5.99.7). Catalysed by 1-aminocyclopropane-1-carboxylate deaminase: E1956_27940.
* Pectate <=> 4-(4-Deoxy-alpha-D-gluc-4-enuronosyl)-D-galacturonate. Pectate <=> 4-(4-Deoxy-alpha-D-gluc-4-enuronosyl)-D-galacturonate + Pectate (R02361, EC 4.2.2.2). Catalysed by pectate lyase: E1956_19700.
* Ethanolamine <=> Acetaldehyde. Ethanolamine <=> Acetaldehyde + Ammonia (R00749, EC 4.3.1.7). Catalysed by ethanolamine ammonia-lyase large subunit: E1956_36480; ethanolamine ammonia-lyase small subunit: E1956_36485.
* CDP-diacylglycerol <=> Phosphatidylglycerophosphate. CDP-diacylglycerol + sn-Glycerol 3-phosphate <=> CMP + Phosphatidylglycerophosphate (R01801, EC 2.7.8.5). Catalysed by CDP-diacylglycerol---glycerol-3-phosphate 3-phosphatidyltransferase: pgsA (E1956_07990).
* Phosphatidylglycerophosphate <=> Phosphatidylglycerol. Phosphatidylglycerophosphate + H2O <=> Phosphatidylglycerol + Orthophosphate (R02029, EC 3.1.3.27). Catalysed by phosphatidylglycerophosphatase A: E1956_00885.
* Cardiolipin <=> Phosphatidylglycerol. 2 Phosphatidylglycerol <=> Cardiolipin + Glycerol (R07390, EC 2.7.8.-). Catalysed by cardiolipin synthase A/B: clsB (E1956_05465), cls (E1956_11500).
* Cardiolipin <=> Phosphatidylglycerol. Phosphatidylglycerol + Phosphatidylethanolamine <=> Cardiolipin + Ethanolamine (R11062, EC 2.7.8.-). Catalysed by cardiolipin synthase C: E1956_07680, E1956_21095, E1956_39220.
* D-Glucose 6-phosphate <=> D-Glucose. ATP + D-Glucose <=> ADP + D-Glucose 6-phosphate (R00299, EC 2.7.1.2). Catalysed by glucokinase: E1956_06900.
* D-Glucose 6-phosphate <=> D-Fructose 6-phosphate (R00771, EC 5.3.1.9). Catalysed by glucose-6-phosphate isomerase: E1956_10370.
* D-Ornithine <=> 5-Amino-2-oxopentanoic acid. D-Ornithine + 2-Oxo acid <=> 5-Amino-2-oxopentanoic acid + D-Amino acid (R02459, EC 2.6.1.21). Catalysed by D-alanine transaminase: E1956_01705.
* Glutathione <=> Cys-Gly. Glutathione + H2O <=> Cys-Gly + L-Glutamate (R00494, EC 3.4.19.13). Catalysed by gamma-glutamyltranspeptidase / glutathione hydrolase: E1956_21085, ggt (E1956_21285), E1956_21780.
* Cys-Gly <=> Glycine + L-Cysteine. Cys-Gly + H2O <=> L-Cysteine + Glycine (R00899, EC 3.4.11.1, 3.4.11.2). Catalysed by leucyl aminopeptidase: E1956_14575; aminopeptidase N: pepN (E1956_07225).
* Glutathione <=> (5-L-Glutamyl)-L-amino acid. Glutathione + L-Amino acid <=> Cys-Gly + (5-L-Glutamyl)-L-amino acid (R01262, EC 2.3.2.2). Catalysed by gamma-glutamyltranspeptidase / glutathione hydrolase: E1956_21085, ggt, E1956_21780.
* Glutathione <=> R-S-Glutathione. RX + Glutathione <=> Halide + R-S-Glutathione (R03522, EC 2.5.1.18). Catalysed by glutathione S-transferase: E1956_00560, E1956_03905, E1956_10925, E1956_13125, gstA (E1956_20235), E1956_22945, E1956_27960, E1956_30445, E1956_32970, E1956_36610, E1956_37605, E1956_40780, E1956_45235.
* R-S-Glutathione <=> R-S-Cysteinylglycine. R-S-Glutathione + H2O <=> R-S-Cysteinylglycine + L-Glutamate (R03916, EC 2.3.2.2). Catalysed by gamma-glutamyltranspeptidase / glutathione hydrolase: E1956_21085, ggt, E1956_21780.
* R-S-Cysteinylglycine <=> S-Substituted L-cysteine. R-S-Cysteinylglycine + H2O <=> S-Substituted L-cysteine + Glycine (R04951, EC 3.4.11.1, 3.4.11.2). Catalysed by leucyl aminopeptidase: E1956_14575; aminopeptidase N: pepN.
* Glutathione disulfide <=> Glutathione. 2 Glutathione + NADP+ <=> Glutathione disulfide + NADPH + H+ (R00115, EC 1.8.1.7). Catalysed by glutathione reductase (NADPH): gor (E1956_32995), gorA (E1956_34490).
* Glutathione <=> 5-Oxoproline + Cys-Gly. Glutathione <=> Cys-Gly + 5-Oxoproline (R11861, EC 4.3.2.7). Catalysed by glutathione-specific gamma-glutamylcyclotransferase: E1956_05670.
* Glutathione disulfide <=> Glutathione. Hydrogen peroxide + 2 Glutathione <=> Glutathione disulfide + 2 H2O (R00274, EC 1.11.1.9). Catalysed by glutathione peroxidase: E1956_11505.
* Glutathione disulfide <=> Glutathione. 2 Glutathione + ROOH <=> Glutathione disulfide + H2O + ROH (R12578, EC 1.11.1.27). Catalysed by glutaredoxin/glutathione-dependent peroxiredoxin: E1956_05150.
* L-Fuculose 1-phosphate <=> Glycerone phosphate. L-Fuculose 1-phosphate <=> Glycerone phosphate + (S)-Lactaldehyde (R02262, EC 4.1.2.17). Catalysed by L-fuculose-phosphate aldolase: E1956_38085.
* L-Fucose <=> L-Fucono-1,5-lactone. L-Fucose + NAD+ <=> L-Fucono-1,5-lactone + NADH + H+ (R08926, EC 1.1.1.122). Catalysed by D-threo-aldose 1-dehydrogenase: E1956_24135, E1956_31230.
* L-Fucono-1,5-lactone <=> L-Fuconate. L-Fucono-1,5-lactone + H2O <=> L-Fuconate (R10689, EC 3.1.1.120). Catalysed by L-fucono-1,5-lactonase: E1956_24130.
* (R)-2,3-Dihydroxypropane-1-sulfonate <=> (2R)-3-Sulfolactate. (R)-2,3-Dihydroxypropane-1-sulfonate + 2 NAD+ + H2O <=> (2R)-3-Sulfolactate + 2 NADH + 2 H+ (R09545, EC 1.1.1.308). Catalysed by sulfopropanediol 3-dehydrogenase: hisD (E1956_15780), hisD (E1956_42980).
* Nitroalkane <=> Nitrite. Ethylnitronate + Oxygen + Reduced FMN <=> Acetaldehyde + Nitrite + FMN + H2O (R00025, EC 1.13.12.16). Catalysed by nitronate monooxygenase: E1956_01960, E1956_02215, E1956_11095, E1956_12250, E1956_30825.
* (R)-Malate <=> Pyruvate. (R)-Malate + NAD+ <=> Pyruvate + CO2 + NADH + H+ (R00215, EC 1.1.1.83). Catalysed by tartrate dehydrogenase/decarboxylase / D-malate dehydrogenase: E1956_32125, E1956_40265.
* 4-Carboxy-4-hydroxy-2-oxoadipate <=> Oxaloacetate. 4-Carboxy-4-hydroxy-2-oxoadipate <=> Oxaloacetate + Pyruvate (R00350, EC 4.1.3.17). Catalysed by 4-hydroxy-4-methyl-2-oxoglutarate aldolase: ligK, E1956_36300, E1956_36310.
* 4-Hydroxy-2-oxoglutarate <=> Glyoxylate. 4-Hydroxy-2-oxoglutarate <=> Pyruvate + Glyoxylate (R00470, EC 4.1.3.42). Catalysed by 2-dehydro-3-deoxyphosphogluconate aldolase / (4S)-4-hydroxy-2-oxoglutarate aldolase: eda.
* L-Asparagine <=> L-Aspartate. L-Asparagine + H2O <=> L-Aspartate + Ammonia (R00485, EC 3.5.1.1). Catalysed by L-asparaginase: E1956_09750, E1956_10570; L-asparaginase / beta-aspartyl-peptidase: E1956_32115.
* Nitrile <=> Ammonia. Nitrile + 2 H2O <=> Carboxylate + Ammonia (R00540, EC 3.5.5.1). Catalysed by nitrilase: E1956_20770.
* ITP <=> IMP. ITP + H2O <=> IMP + Diphosphate (R00720, EC 3.6.1.66). Catalysed by XTP/dITP diphosphohydrolase: rdgB.
* ITP <=> IDP. ATP + IDP <=> ADP + ITP (R00722, EC 2.7.4.6). Catalysed by nucleoside-diphosphate kinase: E1956_11900.
* Ethanol <=> Acetaldehyde. Ethanol + NADP+ <=> Acetaldehyde + NADPH + H+ (R00746, EC 1.1.1.2). Catalysed by alcohol dehydrogenase (NADP+): E1956_22900.
* Ethanol <=> Acetaldehyde. Ethanol + NAD+ <=> Acetaldehyde + NADH + H+ (R00754, EC 1.1.1.1). Catalysed by alcohol dehydrogenase: E1956_16650, E1956_23840, E1956_35750; S-(hydroxymethyl)glutathione dehydrogenase / alcohol dehydrogenase: E1956_30585, E1956_43980; alcohol dehydrogenase, propanol-preferring: adhP.
* Mannitol <=> D-Fructose. Mannitol + NAD+ <=> D-Fructose + NADH + H+ (R00868, EC 1.1.1.11). Catalysed by D-arabinitol 4-dehydrogenase: E1956_06085.
* D-Ribose <=> D-Ribose 5-phosphate. ATP + D-Ribose <=> ADP + D-Ribose 5-phosphate (R01051, EC 2.7.1.15). Catalysed by ribokinase: rbsK (E1956_10815).
* ADP-ribose <=> D-Ribose 5-phosphate. ADP-ribose + H2O <=> AMP + D-Ribose 5-phosphate (R01054, EC 3.6.1.13, 3.6.1.-). Catalysed by ADP-ribose diphosphatase: E1956_13190, E1956_29400.
* Butanal <=> Butanoyl-CoA. Butanal + CoA + NAD+ <=> Butanoyl-CoA + NADH + H+ (R01172, EC 1.2.1.10, 1.2.1.87). Catalysed by acetaldehyde dehydrogenase: E1956_20830, E1956_24325, E1956_27305, E1956_45890; acetaldehyde/propanal dehydrogenase: E1956_37235.
* O-Acetyl-L-homoserine <=> L-Homocysteine. O-Acetyl-L-homoserine + Hydrogen sulfide <=> L-Homocysteine + Acetate (R01287, EC 2.5.1.49). Catalysed by O-acetylhomoserine (thiol)-lyase: E1956_12765, E1956_31450, E1956_34005.
* Acyl-[acyl-carrier protein] <=> trans-2,3-Dehydroacyl-[acyl-carrier protein]. Acyl-[acyl-carrier protein] + NADP+ <=> trans-2,3-Dehydroacyl-[acyl-carrier protein] + NADPH + H+ (R01404, EC 1.3.1.10, 1.3.1.104). Catalysed by enoyl-[acyl-carrier protein] reductase I: fabI; enoyl-[acyl-carrier protein] reductase III: E1956_04250.
* 5-Methylcytosine <=> Thymine. 5-Methylcytosine + H2O <=> Thymine + Ammonia (R01411, EC 3.5.4.1). Catalysed by cytosine/creatinine deaminase: E1956_12165.
* D-Xylose <=> D-Xylonolactone. D-Xylose + NAD+ <=> D-Xylonolactone + NADH + H+ (R01429, EC 1.1.1.175). Catalysed by D-xylose 1-dehydrogenase: E1956_00915.
* D-Xylonate <=> 2-Dehydro-3-deoxy-D-xylonate. D-Xylonate <=> 2-Dehydro-3-deoxy-D-xylonate + H2O (R02429, EC 4.2.1.82). Catalysed by xylonate dehydratase: E1956_23370.
* D-Xylose <=> D-Xylulose (R01432, EC 5.3.1.5). Catalysed by xylose isomerase: xylA.
* Cob(I)alamin <=> Cobamide coenzyme. ATP + Cob(I)alamin <=> Triphosphate + Cobamide coenzyme (R01492, EC 2.5.1.17). Catalysed by cob(I)alamin adenosyltransferase: E1956_00345; cob(I)alamin adenosyltransferase: cobO.
* Deoxycytidine <=> dCMP. dCMP + H2O <=> Deoxycytidine + Orthophosphate (R01664, EC 3.1.3.5). Catalysed by 5'-nucleotidase: E1956_05395; 5'/3'-nucleotidase: surE.
* Butanoic acid <=> Butanoyl-CoA. Butanoyl-CoA + Acetate <=> Butanoic acid + Acetyl-CoA (R01179, EC 2.8.3.8). Catalysed by acetate CoA/acetoacetate CoA-transferase alpha subunit: E1956_33465; acetate CoA/acetoacetate CoA-transferase beta subunit: E1956_33470.
* Pyridoxal <=> Pyridoxine. Pyridoxine + NADP+ <=> Pyridoxal + NADPH + H+ (R01708, EC 1.1.1.65). Catalysed by pyridoxine 4-dehydrogenase: E1956_39545.
* Pyridoxal <=> Pyridoxamine. Pyridoxamine + H2O + Oxygen <=> Pyridoxal + Ammonia + Hydrogen peroxide (R01710, EC 1.4.3.5). Catalysed by pyridoxamine 5'-phosphate oxidase: pdxH, E1956_20900.
* Pyridoxal <=> Pyridoxine. Pyridoxine + Oxygen <=> Pyridoxal + Hydrogen peroxide (R01711, EC 1.4.3.5). Catalysed by pyridoxamine 5'-phosphate oxidase: pdxH, E1956_20900.
* (R)-S-Lactoylglutathione <=> (R)-Lactate. (R)-S-Lactoylglutathione + H2O <=> Glutathione + (R)-Lactate (R01736, EC 3.1.2.6). Catalysed by hydroxyacylglutathione hydrolase: E1956_02175, gloB (E1956_08095).
* 2-Keto-D-gluconic acid <=> D-Gluconic acid. D-Gluconic acid + NADP+ <=> 2-Keto-D-gluconic acid + NADPH + H+ (R01739, EC 1.1.1.215). Catalysed by glyoxylate/hydroxypyruvate/2-ketogluconate reductase: E1956_07780, E1956_10895, E1956_26745.
* 2-Keto-D-gluconic acid <=> D-Gluconic acid. D-Gluconic acid + FAD <=> 2-Keto-D-gluconic acid + FADH2 (R01741, EC 1.1.99.3). Catalysed by gluconate 2-dehydrogenase alpha chain: E1956_21590; gluconate 2-dehydrogenase gamma chain: E1956_21585.
* O-Acetyl-L-homoserine <=> L-Homoserine. Acetyl-CoA + L-Homoserine <=> CoA + O-Acetyl-L-homoserine (R01776, EC 2.3.1.31). Catalysed by homoserine O-acetyltransferase/O-succinyltransferase: E1956_02480, E1956_42475.
* Quinate <=> 3-Dehydroquinate. Quinate + NAD+ <=> 3-Dehydroquinate + NADH + H+ (R01872, EC 1.1.1.24). Catalysed by quinate/shikimate dehydrogenase (NAD+): E1956_39095.
* D-Glucosamine <=> D-Glucosamine 6-phosphate. ATP + D-Glucosamine <=> ADP + D-Glucosamine 6-phosphate (R01961, EC 2.7.1.8). Catalysed by glucosamine kinase: E1956_03420.
* O-Acetyl-L-homoserine <=> L-Homocysteine. O-Acetyl-L-homoserine + Thiosulfate + Thioredoxin + H+ <=> L-Homocysteine + Sulfite + Thioredoxin disulfide + Acetate (R02026). Catalysed by O-acetylhomoserine (thiol)-lyase: E1956_12765, E1956_31450, E1956_34005.
* Imidazole-4-acetaldehyde <=> Imidazole-4-acetate. Imidazole-4-acetaldehyde + NAD+ + H2O <=> Imidazole-4-acetate + NADH + H+ (R04065, EC 1.2.1.3). Catalysed by aldehyde dehydrogenase (NAD+): E1956_11100, E1956_14330, E1956_16095, E1956_16130, E1956_24285, E1956_34455, E1956_35970, E1956_40910, E1956_42920.
* N-Methylhistamine <=> Methylimidazole acetaldehyde. N-Methylhistamine + H2O + Oxygen <=> Methylimidazole acetaldehyde + Ammonia + Hydrogen peroxide (R04674, EC 1.4.3.4). Catalysed by monoamine oxidase: E1956_16220, E1956_16265, E1956_42780, E1956_42815.
* (S)-Lactaldehyde <=> (S)-Lactate. (S)-Lactaldehyde + NAD+ + H2O <=> (S)-Lactate + NADH + H+ (R01446, EC 1.2.1.22). Catalysed by lactaldehyde dehydrogenase / glycolaldehyde dehydrogenase: aldA.
* Nicotinamide-beta-riboside <=> Nicotinamide D-ribonucleotide. Nicotinamide D-ribonucleotide + H2O <=> Nicotinamide-beta-riboside + Orthophosphate (R02323, EC 3.1.3.5). Catalysed by 5'-nucleotidase: E1956_05395; 5'/3'-nucleotidase: surE.
* Nicotinamide D-ribonucleotide <=> NAD+. NAD+ + H2O <=> AMP + Nicotinamide D-ribonucleotide (R00103, EC 3.6.1.22). Catalysed by NAD+ diphosphatase: nudC.
* Nicotinamide D-ribonucleotide <=> NAD+. ATP + Nicotinamide D-ribonucleotide <=> Diphosphate + NAD+ (R00137, EC 2.7.7.18). Catalysed by nicotinate-nucleotide adenylyltransferase: E1956_13550.
* Nicotinamide D-ribonucleotide <=> Nicotinate D-ribonucleotide. Nicotinamide D-ribonucleotide + H2O <=> Nicotinate D-ribonucleotide + Ammonia (R02322, EC 3.5.1.42). Catalysed by nicotinamide-nucleotide amidase: E1956_00890.
* Deoxyuridine <=> dUMP. dUMP + H2O <=> Deoxyuridine + Orthophosphate (R02102, EC 3.1.3.5). Catalysed by 5'-nucleotidase: E1956_05395; 5'/3'-nucleotidase: surE.
* (R)-Lactaldehyde <=> Methylglyoxal. (R)-Lactaldehyde + NAD+ <=> Methylglyoxal + NADH + H+ (R02527, EC 1.1.1.79). Catalysed by glyoxylate/hydroxypyruvate reductase: E1956_01910, E1956_27355.
* (R)-S-Lactoylglutathione <=> Methylglyoxal. (R)-S-Lactoylglutathione <=> Glutathione + Methylglyoxal (R02530, EC 4.4.1.5). Catalysed by lactoylglutathione lyase: gloA (E1956_05555), E1956_27245, E1956_29745.
* beta-D-Fructose 6-phosphate <=> alpha-D-Glucose 6-phosphate. alpha-D-Glucose 6-phosphate <=> beta-D-Fructose 6-phosphate (R02740, EC 5.3.1.9). Catalysed by glucose-6-phosphate isomerase: E1956_10370.
* 2-Deoxy-D-ribose 5-phosphate <=> Deoxyribose. 2-Deoxy-D-ribose 5-phosphate + ADP <=> Deoxyribose + ATP (R02750, EC 2.7.1.15). Catalysed by ribokinase: rbsK.
* 3-Oxoacyl-[acyl-carrier protein] <=> (3R)-3-Hydroxyacyl-[acyl-carrier protein]. (3R)-3-Hydroxyacyl-[acyl-carrier protein] + NADP+ <=> 3-Oxoacyl-[acyl-carrier protein] + NADPH + H+ (R02767, EC 1.1.1.100). Catalysed by 3-oxoacyl-[acyl-carrier protein] reductase: fabG, E1956_08545, E1956_13525, E1956_14335, E1956_16060, E1956_16520, E1956_16805, E1956_22210, E1956_28310, E1956_28545, E1956_31220, E1956_31940, E1956_33895, E1956_37180, E1956_37775, E1956_41805, E1956_41810.
* (3R)-3-Hydroxyacyl-[acyl-carrier protein] <=> trans-2,3-Dehydroacyl-[acyl-carrier protein]. (3R)-3-Hydroxyacyl-[acyl-carrier protein] <=> trans-2,3-Dehydroacyl-[acyl-carrier protein] + H2O (R10208, EC 4.2.1.59). Catalysed by 3-hydroxyacyl-[acyl-carrier-protein] dehydratase: fabZ.
* UDP-N-acetylmuramoyl-L-alanine <=> UDP-N-acetylmuramoyl-L-alanyl-D-glutamate. ATP + UDP-N-acetylmuramoyl-L-alanine + D-Glutamate <=> ADP + Orthophosphate + UDP-N-acetylmuramoyl-L-alanyl-D-glutamate (R02783, EC 6.3.2.9). Catalysed by UDP-N-acetylmuramoylalanine--D-glutamate ligase: E1956_05110.
* UDP-N-acetylmuramoyl-L-alanyl-gamma-D-glutamyl-L-lysine <=> UDPMurNAc(oyl-L-Ala-D-gamma-Glu-L-Lys-D-Ala-D-Ala). ATP + UDP-N-acetylmuramoyl-L-alanyl-gamma-D-glutamyl-L-lysine + D-Alanyl-D-alanine <=> ADP + Orthophosphate + UDPMurNAc(oyl-L-Ala-D-gamma-Glu-L-Lys-D-Ala-D-Ala) (R04573, EC 6.3.2.10). Catalysed by UDP-N-acetylmuramoyl-tripeptide--D-alanyl-D-alanine ligase: murF.
* UDPMurNAc(oyl-L-Ala-D-gamma-Glu-L-Lys-D-Ala-D-Ala) <=> MurAc(oyl-L-Ala-D-gamma-Glu-L-Lys-D-Ala-D-Ala)-diphospho-undecaprenol. UDPMurNAc(oyl-L-Ala-D-gamma-Glu-L-Lys-D-Ala-D-Ala) + di-trans,poly-cis-Undecaprenyl phosphate <=> UMP + MurAc(oyl-L-Ala-D-gamma-Glu-L-Lys-D-Ala-D-Ala)-diphospho-undecaprenol (R05629, EC 2.7.8.13). Catalysed by phospho-N-acetylmuramoyl-pentapeptide-transferase: E1956_05105.
* MurAc(oyl-L-Ala-D-gamma-Glu-L-Lys-D-Ala-D-Ala)-diphospho-undecaprenol <=> Undecaprenyl-diphospho-N-acetylmuramoyl-(N-acetylglucosamine)-L-alanyl-gamma-D-glutamyl-L-lysyl-D-alanyl-D-alanine. MurAc(oyl-L-Ala-D-gamma-Glu-L-Lys-D-Ala-D-Ala)-diphospho-undecaprenol + UDP-N-acetyl-alpha-D-glucosamine <=> Undecaprenyl-diphospho-N-acetylmuramoyl-(N-acetylglucosamine)-L-alanyl-gamma-D-glutamyl-L-lysyl-D-alanyl-D-alanine + UDP (R05662, EC 2.4.1.227). Catalysed by UDP-N-acetylglucosamine--N-acetylmuramyl-(pentapeptide) pyrophosphoryl-undecaprenol N-acetylglucosamine transferase: murG.
* XTP <=> Xanthosine 5'-phosphate. XTP + H2O <=> Xanthosine 5'-phosphate + Diphosphate (R02720, EC 3.6.1.66). Catalysed by XTP/dITP diphosphohydrolase: rdgB.
* 5-Hydroxyindoleacetaldehyde <=> Serotonin. Serotonin + H2O + Oxygen <=> 5-Hydroxyindoleacetaldehyde + Ammonia + Hydrogen peroxide (R02908, EC 1.4.3.4). Catalysed by monoamine oxidase: E1956_16220, E1956_16265, E1956_42780, E1956_42815.
* D-Sorbitol <=> L-Sorbose. D-Sorbitol + FAD <=> FADH2 + L-Sorbose (R02925, EC 1.1.99.21). Catalysed by D-sorbitol/glycerol dehydrogenase (acceptor) large subunit: E1956_06045.
* Pantetheine <=> Pantetheine 4'-phosphate. ATP + Pantetheine <=> ADP + Pantetheine 4'-phosphate (R02971, EC 2.7.1.33). Catalysed by type III pantothenate kinase: E1956_01755.
* UDP-N-acetylmuramoyl-L-alanine <=> UDP-N-acetylmuramate. ATP + UDP-N-acetylmuramate + L-Alanine <=> ADP + Orthophosphate + UDP-N-acetylmuramoyl-L-alanine (R03193, EC 6.3.2.8). Catalysed by UDP-N-acetylmuramate--alanine ligase: E1956_05125.
* 4-Trimethylammoniobutanal <=> 4-Trimethylammoniobutanoate. 4-Trimethylammoniobutanal + NAD+ + H2O <=> 4-Trimethylammoniobutanoate + NADH + H+ (R03283, EC 1.2.1.3). Catalysed by aldehyde dehydrogenase (NAD+): E1956_11100, E1956_14330, E1956_16095, E1956_16130, E1956_24285, E1956_34455, E1956_35970, E1956_40910, E1956_42920.
* 3-Hydroxyphenylacetate <=> 3,4-Dihydroxyphenylacetate. 3-Hydroxyphenylacetate + Oxygen + NADH + H+ <=> 3,4-Dihydroxyphenylacetate + NAD+ + H2O (R03299, EC 1.14.14.9). Catalysed by 4-hydroxyphenylacetate 3-monooxygenase: E1956_36250.
* 2-Carboxy-2,5-dihydro-5-oxofuran-2-acetate <=> 3-Carboxy-cis,cis-muconate (R03307, EC 5.5.1.2). Catalysed by 3-carboxy-cis,cis-muconate cycloisomerase: E1956_19825.
* 3-Carboxy-cis,cis-muconate <=> 3,4-Dihydroxybenzoate. 3,4-Dihydroxybenzoate + Oxygen <=> 3-Carboxy-cis,cis-muconate (R01631, EC 1.13.11.3). Catalysed by protocatechuate 3,4-dioxygenase, alpha subunit: pcaG (E1956_21370); protocatechuate 3,4-dioxygenase, beta subunit: pcaH (E1956_21365).
* 3-(2,3-Dihydroxyphenyl)propanoate <=> 2-Hydroxy-6-oxonona-2,4-diene-1,9-dioate. 3-(2,3-Dihydroxyphenyl)propanoate + Oxygen <=> 2-Hydroxy-6-oxonona-2,4-diene-1,9-dioate (R04376, EC 1.13.11.16). Catalysed by 2,3-dihydroxyphenylpropionate 1,2-dioxygenase: E1956_24335.
* 2-Carboxy-2,5-dihydro-5-oxofuran-2-acetate <=> 2-Oxo-2,3-dihydrofuran-5-acetate. 2-Carboxy-2,5-dihydro-5-oxofuran-2-acetate <=> 2-Oxo-2,3-dihydrofuran-5-acetate + CO2 (R03470, EC 4.1.1.44). Catalysed by 4-carboxymuconolactone decarboxylase: E1956_18355, pcaC (E1956_19815), E1956_21915, E1956_29975, E1956_40035.
* 3'-AMP <=> Adenosine. 3'-AMP + H2O <=> Adenosine + Orthophosphate (R01562, EC 3.1.3.6). Catalysed by 5'/3'-nucleotidase: surE.
* 3'-UMP <=> Uridine. 3'-UMP + H2O <=> Uridine + Orthophosphate (R01877, EC 3.1.3.6). Catalysed by 5'/3'-nucleotidase: surE.
* Cyanate <=> Carbamate. Cyanate + H+ + HCO3- <=> CO2 + Carbamate (R03546, EC 4.2.1.104). Catalysed by cyanate lyase: cynS (E1956_42275).
* Carbamate <=> Carbamoyl phosphate. ATP + Carbamate <=> ADP + Carbamoyl phosphate (R01395, EC 6.3.5.5). Catalysed by carbamoyl-phosphate synthase large subunit: carB; carbamoyl-phosphate synthase small subunit: carA.
